blankName (bsc-life/mteapy): Alanine, aspartate and glutamate metabolism
Organism: Homo sapiens
41 reactions and 35 genes.

1. 2-(Nomega-L-arginino)succinate arginine-lyase (fumarate-forming), EC 4.3.2.1
   arginine + fumarate <-> argininosuccinate  (cytosol)
   Genes: ASL
   Evidence: PMID 11092456, 12055339

2. (S)-1-pyrroline-5-carboxylate:NAD+ oxidoreductase, EC 1.5.1.12
   1-pyrroline-5-carboxylate + 2 H2O + NAD+ -> glutamate + H+ + NADH  (mitochondria)
   Genes: ALDH4A1

3. L-glutamate:NAD+ oxidoreductase (deaminating), EC 1.4.1.3
   AKG + 2 H+ + NADH + NH3 <-> glutamate + H2O + NAD+  (mitochondria)
   Genes: GLUD1 or GLUD2
   Evidence: PMID 11254391, 3377777

4. L-glutamate:NADP+ oxidoreductase (deaminating), EC 1.4.1.3
   AKG + 2 H+ + NADPH + NH3 <-> glutamate + H2O + NADP+  (mitochondria)
   Genes: GLUD1 or GLUD2
   Evidence: PMID 11254391, 3377777

5. L-Aspartate:2-oxoglutarate aminotransferase, EC 2.6.1.1
   AKG + aspartate <-> glutamate + OAA  (mitochondria)
   Genes: GOT2
   Evidence: PMID 3207426, 7499788, 7719646

6. L-Alanine:2-oxoglutarate aminotransferase, EC 2.6.1.2
   AKG + alanine <-> glutamate + pyruvate  (mitochondria)
   Genes: GPT2
   Evidence: PMID 15663181, 2088925, 454616

7. 4-aminobutanoate:2-oxoglutarate aminotransferase, EC 2.6.1.19
   4-aminobutyrate + AKG <-> glutamate + succinate semialdehyde  (mitochondria)
   Genes: ABAT

8. succinate-semialdehyde:NADP+ oxidoreductase, EC 1.2.1.16
   H2O + NADP+ + succinate semialdehyde -> 2 H+ + NADPH + succinate  (mitochondria)
   Genes: LDHA
   Evidence: PMID 4066712, 7814412

9. succinate-semialdehyde:NAD+ oxidoreductase, EC 1.2.1.24, 1.2.1.16
   H2O + NAD+ + succinate semialdehyde -> 2 H+ + NADH + succinate  (mitochondria)
   Genes: ALDH5A1
   Evidence: PMID 3190233, 656447, 7616245, 7814412

10. Formation of 4-Hydroxy-Butyrate, EC 2.3.1.9
   H+ + NADH + succinate semialdehyde -> NAD+ + 4-Hydroxy-Butyrate  (mitochondria)
   Evidence: PMID 9553943, 3126356

11. L-Glutamine:pyruvate aminotransferase, EC 2.6.1.15, 2.6.1.63
   glutamine + pyruvate -> 2-oxoglutaramate + alanine  (mitochondria)
   Genes: AADAT or KYAT3
   Evidence: PMID 12850267, 1296212, 3003500, 4762917, 4797019, 4822504, 5059882

12. 2-oxoglutaramate amidohydrolase, EC 3.5.1.3
   2-oxoglutaramate + H2O -> AKG + H+ + NH3  (mitochondria)
   Genes: NIT2
   Evidence: PMID 3003502, 319948, 4436326, 5114531, 894284

13. 3-sulfino-L-alanine:2-oxoglutarate aminotransferase, EC 2.6.1.1, 2.6.1.7
   3-sulfinoalanine + AKG + H+ -> 3-sulfinylpyruvic acid + glutamate  (mitochondria)
   Genes: GOT2

14. L-tyrosine:2-oxoglutarate aminotransferase, EC 2.6.1.5, 2.6.1.57, 2.6.1.1
   AKG + tyrosine -> 4-hydroxyphenylpyruvate + glutamate  (mitochondria)
   Genes: GOT2 or TAT

15. glutathione:NADP+ oxidoreductase, EC 1.8.1.7
   GSSG + H+ + NADPH -> 2 GSH + NADP+  (mitochondria)
   Genes: GSR
   Evidence: PMID 10708558, 10781871, 1154381, 12821209, 237922, 3003504, 31912, 4380255, 6170346, 8981046, 9621574

16. Carbon-dioxide:ammonia ligase (ADP-forming,carbamate-phosphorylating), EC 6.3.4.16
   2 ATP + CO2 + H2O + NH3 -> 2 ADP + carbamoyl-phosphate + 2 H+ + Pi  (mitochondria)
   Genes: CPS1
   Evidence: PMID 15897806, 175068, 2893372, 3886433, 4347313, 7248316

17. MAR08654, EC 6.3.4.16
   2 ATP + HCO3- + NH3 -> 2 ADP + carbamoyl-phosphate + H+ + Pi  (mitochondria)
   Genes: CPS1

18. L-glutamine amidohydrolase, EC 3.5.1.2, 3.5.1.38
   glutamine + H2O -> glutamate + H+ + NH3  (mitochondria)
   Genes: GLS
   Evidence: PMID 11015561, 11130979, 17267261, 6704422

19. glutathione:NADP+ oxidoreductase, EC 1.8.1.7
   GSSG + H+ + NADPH -> 2 GSH + NADP+  (cytosol)
   Genes: GSR
   Evidence: PMID 10708558, 10781871, 1154381, 12821209, 237922, 3003504, 31912, 4380255, 6170346, 8981046, 9621574

20. MAR06972, EC 2.3.2.4
   5-oxoproline + GSH <-> gamma-glutamylglutathione  (cytosol)
   Genes: GGCT
   Evidence: PMID 2570694, 6150932

21. MAR06968, EC 2.3.1.1
   CoA + H+ + N-acetyl-L-asparagine <-> acetyl-CoA + asparagine  (mitochondria)
   Genes: NAGS
   Evidence: PMID 12594532, 12459178

22. acetyl-CoA:L-aspartate N-acetyltransferase
   acetyl-CoA + aspartate -> CoA + H+ + N-acetyl-L-aspartate  (mitochondria)
   Genes: ASPNAT

23. L-asparagine amidohydrolase, EC 3.4.19.5
   asparagine + H2O -> aspartate + H+ + NH3  (mitochondria)
   Genes: ASRGL1 or ASPG

24. MAR06969, EC 3.5.1.15
   H2O + N-acetyl-L-asparagine <-> acetate + asparagine  (cytosol)
   Genes: ASPA or ACY3
   Evidence: PMID 10837925, 8252036

25. L-asparagine amidohydrolase, EC 3.5.1.1, 3.5.1.38
   asparagine + H2O -> aspartate + H+ + NH3  (cytosol)
   Genes: ASRGL1 or ASPG
   Evidence: PMID 4311065, 4894450

26. L-Citrulline:L-aspartate ligase (AMP-forming), EC 6.3.4.5
   aspartate + ATP + citrulline -> AMP + argininosuccinate + H+ + PPi  (cytosol)
   Genes: ASS1
   Evidence: PMID 12055339, 518841, 6194510, 650761, 652976, 7776957

27. L-Aspartate:2-oxoglutarate aminotransferase, EC 2.6.1.1
   AKG + aspartate <-> glutamate + OAA  (cytosol)
   Genes: GOT1 or GOT1L1
   Evidence: PMID 3207426, 7499788, 7719646

28. L-Glutamate:ammonia ligase (ADP-forming), EC 6.3.1.2
   ATP + glutamate + NH3 -> ADP + glutamine + Pi  (cytosol)
   Genes: GLUL
   Evidence: PMID 11080211, 1356223, 14583610, 16213501, 7595668, 8838581, 9053810

29. L-glutamine amidohydrolase, EC 3.5.1.2, 3.5.1.38
   glutamine + H2O -> glutamate + H+ + NH3  (cytosol)
   Genes: GLS2
   Evidence: PMID 11015561, 11130979, 17267261, 6704422

30. L-Alanine:2-oxoglutarate aminotransferase, EC 2.6.1.2
   AKG + alanine <-> glutamate + pyruvate  (cytosol)
   Genes: GPT
   Evidence: PMID 15663181, 2088925, 454616

31. L-glutamate 1-carboxy-lyase (4-aminobutanoate-forming), EC 4.1.1.15
   glutamate + H+ -> 4-aminobutyrate + CO2  (cytosol)
   Genes: GAD1 or GAD2

32. MAR06970, EC 2.6.1.2
   (S)-2-aminobutanoate + AKG <-> 2-oxobutyrate + glutamate  (cytosol)
   Genes: GPT
   Evidence: PMID 6820415

33. L-Glutamine:pyruvate aminotransferase, EC 2.6.1.15, 2.6.1.63
   glutamine + pyruvate -> 2-oxoglutaramate + alanine  (cytosol)
   Genes: KYAT1
   Evidence: PMID 12850267, 1296212, 3003500, 4762917, 4797019, 4822504, 5059882

34. 2-oxoglutaramate amidohydrolase, EC 3.5.1.3
   2-oxoglutaramate + H2O -> AKG + H+ + NH3  (cytosol)
   Genes: NIT2
   Evidence: PMID 3003502, 319948, 4436326, 5114531, 894284

35. alanine racemase
   D-alanine <-> alanine  (cytosol)

36. L-aspartate:L-glutamine amido-ligase (AMP-forming), EC 6.3.5.4
   aspartate + ATP + glutamine + H2O -> AMP + asparagine + glutamate + H+ + PPi  (cytosol)
   Genes: ASNS
   Evidence: PMID 4216348

37. D-Aspartate:oxygen oxidoreductase (deaminating), EC 1.4.3.1
   D-aspartate + H2O + O2 -> H+ + H2O2 + NH3 + OAA  (peroxisome)
   Genes: DDO

38. N-Acetyl-L-aspartate amidohydrolase, EC 3.5.1.15
   H2O + N-acetyl-L-aspartate -> acetate + aspartate  (cytosol)
   Genes: ASPA or ACY3

39. MAR20071, EC 4.3.2.8
   epsilon-(gamma-L-Glutamyl)-L-lysine -> 5-oxoproline + lysine  (cytosol)
   Genes: GGACT

40. MAR06971, EC 2.3.2.4
   (S)-2-aminobutanoate + 5-oxoproline <-> gamma-L-glutamyl-L-alpha-aminobutyrate  (cytosol)
   Genes: GGCT
   Evidence: PMID 2570694, 6150932

41. MAR20072, EC 4.3.2.8
   epsilon-(gamma-L-Glutamyl)-L-lysine -> lysine + 5-oxoproline  (nucleus)
   Genes: GGACT

Genes: GLUD1, GLUD2, ASS1, ASL, ALDH4A1, GOT2, GOT1, GOT1L1, ASRGL1, ASPG, GSR, CPS1, GLUL, GLS, GLS2, GPT, ASNS, GPT2, NIT2, KYAT1, AADAT, KYAT3, LDHA, GAD1, GAD2, ABAT, TAT, NAGS, ASPA, ACY3, GGCT, DDO, ASPNAT, ALDH5A1, GGACT